Sulfur metabolism - Mucilaginibacter sp. KACC 22063
KEGG pathway muci00920
Organism: Mucilaginibacter sp. KACC 22063 (Prokaryotes > Bacteria > Bacteroidota > Mucilaginibacter)
Derived from the reference map by orthology, which does not show that the pathway is active here.
Only part of this genome's gene assignments is listed here.
Class: Metabolism > Energy metabolism

## Reactions
Sulfate <=> Adenylyl sulfate. ATP + Sulfate <=> Diphosphate + Adenylyl sulfate (R00529, EC 2.7.7.4). Catalysed by sulfate adenylyltransferase subunit 2: cysD (PQ461_08155).
